One subsystem of 428 (emmaatlls/git_repository_emma), a genome-scale metabolic model of an organism or community that the file does not name: 5 reactions and 8 genes.
The model file names no subsystems; reactions are grouped by the subsystem or pathway that their identifiers have in BiGG, VMH, KEGG or MetaCyc, so a group may be only a fragment of its pathway.

reaction | equation | compartment | EC | gene rule | PMID
1,3-propanediol dehydrogenase | 3-Hydroxypropanal + H+ + NADH <-> 1,3-Propanediol + NAD+ | cytosol | 1.1.1.202 | IHNGAE_03254 | -
Glycerol-3-phosphate dehydrogenase (FAD) | FAD + Glycerol 3-phosphate <-> Dihydroxyacetone phosphate + FADH2 | cytosol | 1.1.5.3, 1.1.99.5 | IHNGAE_02819 or IHNGAE_05020 | -
Inositol 2-dehydrogenase | Myo-Inositol + NAD+ -> 2-Inosose + H+ + NADH | cytosol | 1.1.1.18 | IHNGAE_00071 or IHNGAE_00494 or IHNGAE_04163 | -
3-oxoacid CoA-transferase (Succinyl-CoA: acetoacetate) | Acetoacetate + Succinyl-CoA <-> Acetoacetyl-CoA + Succinate | cytosol | 2.8.3.5 | IHNGAE_02811 or (IHNGAE_02810 and IHNGAE_02811) | -
Vinylacetyl-CoA Delta-isomerase | Vinylacetyl-CoA <-> Crotonoyl-CoA | cytosol | 5.3.3.3 | - | -

Subsystem: Central Metabolism